MetaCyc:pyrimidine deoxyribonucleotides de novo biosynthesis I in Arabidopsis thaliana
Subsystem of Model Exported from COBRA Toolbox (emilpaulitz/PCM), a genome-scale metabolic model of Arabidopsis thaliana. It holds 5 reactions and 6 genes.

- Adenosine 5-triphosphate + H+, proton + dCDP <=> Adenosine 5-diphosphate + dCTP in the chloroplast. ATP:dCDP phosphotransferase (EC 2.7.4.6), encoded by NDPK2 or lcl_NC_003075.7_prot_NP_001190817.1_4229 or lcl_NC_003075.7_prot_NP_192839.1_1559 or lcl_NC_003075.7_prot_NP_567690.1_4233 or lcl_NC_003076.8_prot_NP_568970.2_10125.
- Adenosine 5-triphosphate + H+, proton + dTDP <=> Adenosine 5-diphosphate + dTTP in the chloroplast. ATP:dTDP phosphotransferase (EC 2.7.4.6), encoded by NDPK2 or lcl_NC_003075.7_prot_NP_001190817.1_4229 or lcl_NC_003075.7_prot_NP_192839.1_1559 or lcl_NC_003075.7_prot_NP_567690.1_4233 or lcl_NC_003076.8_prot_NP_568970.2_10125.
- Adenosine 5-triphosphate + dUDP <=> Adenosine 5-diphosphate + dUTP in the chloroplast. ATP:dUDP phosphotransferase (EC 2.7.4.6), encoded by NDPK2 or lcl_NC_003075.7_prot_NP_001190817.1_4229 or lcl_NC_003075.7_prot_NP_192839.1_1559 or lcl_NC_003075.7_prot_NP_567690.1_4233 or lcl_NC_003076.8_prot_NP_568970.2_10125.
- H2O, water + H+, proton + dUTP => Diphosphate, Pyrophosphate + dUMP in the chloroplast. dUTP nucleotidohydrolase (EC 3.6.1.23), encoded by unknown gene. Evidence and GPR from Uniprot or BRENDA
- Adenosine 5-triphosphate + H+, proton + dTMP => Adenosine 5-diphosphate + dTDP in the chloroplast. ATP:dTMP phosphotransferase (EC 2.7.4.12, 2.7.4.9), encoded by ZEU1. Imported from aragem model, gpr from Uniprot